Path2Models BMID000000141172: Glycerolipid metabolism
Organism: Bacillus cereus (strain AH187)
14 reactions and 27 genes.
The model assigns no subsystems; reactions are grouped by the KEGG pathway of their KEGG reaction, so a group may be only a fragment of its pathway. Arrows are two-way because the pipeline did not curate directions.

reaction | equation | compartment | EC | gene rule | PMID
ATP:(R)-glycerate 3-phosphotransferase | H(+) + 3-phospho-D-glycerate + ADP ⇌ D-glycerate + ATP | intracellular | 2.7.1.31 | BCAH187_A0197 or MetaCyc_GHXM_189_MONOMER | -
D-Glyceraldehyde:NAD+ oxidoreductase | H2O + D-glyceraldehyde + NAD(+) ⇌ 2 H(+) + NADH(2-) + D-glycerate | intracellular | 1.2.1.3 | BCAH187_A1438 or BCAH187_A2882 or MetaCyc_GHXM_1402_MONOMER or MetaCyc_GHXM_2832_MONOMER or MetaCyc_GHXM_3517_MONOMER or MetaCyc_GHXM_3524_MONOMER | -
glycerol:NAD+ 2-oxidoreductase | H(+) + NADH(2-) + glycerone ⇌ NAD(+) + alditol | intracellular | 1.1.1.1, 1.1.1.14, 1.1.1.287, 1.1.1.6, 1.1.99.22 | - | -
ATP:glycerol 3-phosphotransferase | H(+) + sn-glycerol 3-phosphate(2-) + ADP ⇌ ATP + alditol | intracellular | 2.7.1.30 | BCAH187_A1195 or MetaCyc_GHXM_1159_MONOMER | -
sn-glycerol-3-phosphate phosphohydrolase | H2O + sn-glycerol 3-phosphate(2-) ⇌ alditol + phosphate | intracellular | 3.1.3.21 | BCAH187_A1195 | -
triacylglycerol acylhydrolase | H2O + a triacylglycerol ⇌ H(+) + 1,2-diacyl-sn-glycerol + fatty acid anion | intracellular | 3.1.1.3, 3.1.1.34, 3.1.1.79 | BCAH187_A2663 or BCAH187_A5004 | -
UDPglucose:1,2-diacylglycerol 3-D-glucosyltransferase | H(+) + UDP + 3-D-Glucosyl-1,2-diacylglycerol ⇌ UDP-D-glucose(2-) + 1,2-diacyl-sn-glycerol | intracellular | 2.4.1.157 | BCAH187_A0567 | -
1,2-diacyl-sn-glycerol acylhydrolase | H2O + 1,2-diacyl-sn-glycerol ⇌ H(+) + a monoacylglycerol + fatty acid anion | intracellular | 3.1.1.-, 3.1.1.3, 3.1.1.79 | BCAH187_A2663 or BCAH187_A5004 | -
ATP:1,2-diacylglycerol 3-phosphotransferase | H(+) + a 1,2-diacylglycerol-3-phosphate + ADP ⇌ ATP + 1,2-diacyl-sn-glycerol | intracellular | 2.7.1.107 | BCAH187_A4435 or MetaCyc_GHXM_4368_MONOMER | -
1,2-diacyl-sn-glycerol 3-phosphate phosphohydrolase | 1,2-diacyl-sn-glycerol + phosphate ⇌ a 1,2-diacylglycerol-3-phosphate + H2O | intracellular | 3.1.3.4, 3.1.3.81 | BCAH187_A4435 | -
acyl-CoA:1-acyl-sn-glycerol-3-phosphate 2-O-acyltransferase | a 1,2-diacylglycerol-3-phosphate + CoA ⇌ 1-acyl-sn-glycerol 3-phosphate + acyl-CoA | intracellular | 2.3.1.51 | BCAH187_A0250 or BCAH187_A2352 or MetaCyc_GHXM_239_MONOMER or MetaCyc_GHXM_2305_MONOMER | -
acyl-CoA:sn-glycerol-3-phosphate 1-O-acyltransferase | CoA + 1-acyl-sn-glycerol 3-phosphate ⇌ acyl-CoA + sn-glycerol 3-phosphate(2-) | intracellular | 2.3.1.15 | BCAH187_A3630 or BCAH187_A3901 or MetaCyc_GHXM_2515_MONOMER or MetaCyc_GHXM_3575_MONOMER or MetaCyc_GHXM_3844_MONOMER | -
acyl-CoA:1,2-diacyl-sn-glycerol O-acyltransferase | CoA + a triacylglycerol ⇌ acyl-CoA + 1,2-diacyl-sn-glycerol | intracellular | 2.3.1.20 | BCAH187_A2663 or BCAH187_A5004 | -
ATP:glycerone phosphotransferase | H(+) + ADP + glycerone phosphate ⇌ ATP + glycerone | intracellular | 2.7.1.29 | BCAH187_A1132 or BCAH187_A1134 or MetaCyc_GHXM_1098_MONOMER | -